Path2Models BMID000000142519: Fatty acid elongation
Organism: Prevotella intermedia (strain 17)
1 reaction and 2 genes.
The model assigns no subsystems; reactions are grouped by the KEGG pathway of their KEGG reaction, so a group may be only a fragment of its pathway. Arrows are two-way because the pipeline did not curate directions.

1. Palmitoyl-CoA hydrolase, EC 3.1.2.2, 3.1.2.22
   H2O + palmitoyl-CoA <-> H(+) + palmitate + CoA  (intracellular)
   Genes: PIN17_A0626 or PIN17_A1268